Lactobacillus rhamnosus strain CLS17 (Tjmoutinho/Lactobacillus): Amino sugar and nucleotide sugar metabolism
Organism: Lacticaseibacillus rhamnosus
15 reactions and 18 genes.
The model file names no subsystems; reactions are grouped by the subsystem or pathway that their identifiers have in BiGG, VMH, KEGG or MetaCyc, so a group may be only a fragment of its pathway.

1. ATP:L-arabinose 1-phosphotransferase, EC 2.7.1.46
   ATP + L-Arabinose <=> ADP + H+ + beta-L-Arabinose 1-phosphate  (cytosol)
   Genes: 47715__SBML_DOTYSBML_DOT__peg_._2217

2. CDP-3,6-dideoxy-D-glucose 2-epimerase, EC 5.1.3.10
   CDPparatose <=> CDPtyvelose  (cytosol)
   Genes: 47715__SBML_DOTYSBML_DOT__peg_._1397

3. N-Acetyl-D-glucosamine 1-phosphate 1,6-phosphomutase, EC 5.4.2.3
   N-Acetyl-D-glucosamine 6-phosphate <=> N-Acetyl-D-glucosamine1-phosphate  (cytosol)
   Genes: 47715__SBML_DOTYSBML_DOT__peg_._1882 or 47715__SBML_DOTYSBML_DOT__peg_._2157

4. UTP:N-acetyl-alpha-D-glucosamine-1-phosphate uridylyltransferase, EC 2.7.7.23
   UTP + N-Acetyl-D-glucosamine1-phosphate <=> PPi + UDP-N-acetylglucosamine  (cytosol)
   Genes: (47715__SBML_DOTYSBML_DOT__peg_._2584 and 47715__SBML_DOTYSBML_DOT__peg_._2584) or 47715__SBML_DOTYSBML_DOT__peg_._1424

5. UDP-N-acetyl-D-glucosamine 2-epimerase, EC 3.2.1.183, 5.1.3.14
   H2O + UDP-N-acetylglucosamine => UDP + N-Acetyl-D-mannosamine  (cytosol)
   Genes: 47715__SBML_DOTYSBML_DOT__peg_._1397

6. UDP-N-acetyl-D-glucosamine 4-epimerase, EC 5.1.3.2, 5.1.3.7
   UDP-N-acetylglucosamine <=> UDP-N-acetyl-D-galactosamine  (cytosol)
   Genes: 47715__SBML_DOTYSBML_DOT__peg_._111 or 47715__SBML_DOTYSBML_DOT__peg_._1402

7. UDP-N-acetyl-D-glucosamine 2-epimerase, EC 5.1.3.14
   UDP-N-acetylglucosamine <=> UDP-N-acetyl-D-mannosamine  (cytosol)
   Genes: 47715__SBML_DOTYSBML_DOT__peg_._1397

8. Phosphoenolpyruvate:UDP-N-acetyl-D-glucosamine 1-carboxyvinyl-transferase, EC 2.5.1.7
   UDP-N-acetylglucosamine + Phosphoenolpyruvate <=> Phosphate + UDP-N-acetylglucosamine enolpyruvate  (cytosol)
   Genes: 47715__SBML_DOTYSBML_DOT__peg_._2903

9. UDP-N-acetylmuramate:NADP+ oxidoreductase, EC 1.1.1.158, 1.3.1.98
   NADP + UDP-MurNAc <=> NADPH + H+ + UDP-N-acetylglucosamine enolpyruvate  (cytosol)
   Genes: 47715__SBML_DOTYSBML_DOT__peg_._701

10. N-Acetyl-D-glucosamine-6-phosphate amidohydrolase, EC 3.5.1.25
   H2O + N-Acetyl-D-glucosamine 6-phosphate <=> Acetate + D-Glucosamine phosphate  (cytosol)
   Genes: 47715__SBML_DOTYSBML_DOT__peg_._1864 or 47715__SBML_DOTYSBML_DOT__peg_._2854

11. D-glucosamine-6-phosphate aminohydrolase (ketol isomerizing), EC 3.5.99.6
   H2O + D-Glucosamine phosphate => NH3 + D-fructose-6-phosphate  (cytosol)
   Genes: 47715__SBML_DOTYSBML_DOT__peg_._2821

12. D-Glucosamine 1-phosphate 1,6-phosphomutase, EC 5.4.2.10
   D-Glucosamine1-phosphate <=> D-Glucosamine phosphate  (cytosol)
   Genes: 47715__SBML_DOTYSBML_DOT__peg_._2943 or 47715__SBML_DOTYSBML_DOT__peg_._686 or 47715__SBML_DOTYSBML_DOT__peg_._753

13. UDP-glucose 4,6-hydro-lyase (UDP-4-dehydro-6-deoxy-D-glucose-forming), EC 4.2.1.76
   UDP-glucose <=> H2O + UDP-4-oxo-6-deoxy-D-glucose  (cytosol)
   Genes: 47715__SBML_DOTYSBML_DOT__peg_._979

14. Acetyl-CoA:D-glucosamine-1-phosphate N-acetyltransferase, EC 2.3.1.157
   Acetyl-CoA + D-Glucosamine1-phosphate => CoA + H+ + N-Acetyl-D-glucosamine1-phosphate  (cytosol)
   Genes: 47715__SBML_DOTYSBML_DOT__peg_._2584 and 47715__SBML_DOTYSBML_DOT__peg_._2584

15. ATP:D-galacturonate 1-phosphotransferase, EC 2.7.1.44
   ATP + D-Galacturonate <=> ADP + H+ + D-Galacturonate 1-phosphate  (cytosol)
   Genes: 47715__SBML_DOTYSBML_DOT__peg_._335